# Cardiolipin Biosynthesis CL(16:0/20:1(11Z)/20:1(13Z)/20:1(13Z)) (SMP0081215, PW082231)

Organism: Arabidopsis thaliana
Category: Metabolite Pathway / Metabolic

## Summary
Cardiolipin (CL) is an important component of the inner mitochondrial membrane, and it is essential for the optimal function of numerous enzymes that are involved in mitochondrial energy metabolism (Wikipedia). Cardiolipin biosynthesis occurs mainly in the mitochondria. All membrane-localized enzymes are coloured dark green in the image. First, dihydroxyacetone phosphate (or glycerone phosphate) from glycolysis is used by the chloroplastic enzyme glycerol-3-phosphate dehydrogenase [NAD(+)] to synthesize sn-glycerol 3-phosphate. Second, the mitochondrial enzyme glycerol-3-phosphate acyltransferase esterifies an acyl-group to the sn-1 position of sn-glycerol 3-phosphate to form 1-acyl-sn-glycerol 3-phosphate (lysophosphatidic acid or LPA). Third, the enzyme 1-acyl-sn-glycerol-3-phosphate acyltransferase converts LPA into phosphatidic acid (PA or 1,2-diacyl-sn-glycerol 3-phosphate) by esterifying an acyl-group to the sn-2 position of the glycerol backbone. PA is then transferred to the inner mitochondrial membrane to continue cardiolipin synthesis. Fourth, magnesium-dependent phosphatidate cytidylyltransferase catalyzes the conversion of PA into CDP-diacylglycerol. Fifth, CDP-diacylglycerol--glycerol-3-phosphate 3-phosphatidyltransferase synthesizes phosphatidylglycerophosphate (PGP). Sixth, phosphatidylglycerophosphatase and protein-tyrosine phosphatase dephosphorylates PGP to form phosphatidylglycerol (PG). Last, cardiolipin synthase catalyzes the synthesis of cardiolipin by transferring a phosphatidyl group from a second CDP-diacylglycerol to PG. It requires a divalent metal cation cofactor.

## Steps
1. NADH + Dihydroxyacetone phosphate + Hydrogen Ion => NAD + Glycerol 3-phosphate; enzyme: Glycerol-3-phosphate dehydrogenase [NAD(+)], chloroplastic (DHAPRD)
2. Palmityl-CoA + Glycerol 3-phosphate => Coenzyme A + LPA(16:0/0:0); enzyme: glycerol-3-phosphate acyltransferase 1 (GPAT1)
3. Gondoyl-CoA + LPA(16:0/0:0) => Coenzyme A + PA(16:0/20:1(11Z)); enzyme: 1-acyl-sn-glycerol-3-phosphate acyltransferase 3 (LPAT3)
4. Transport: PA(16:0/20:1(11Z)) [Mitochondrial Outer Membrane] => PA(16:0/20:1(11Z)) [Mitochondrial Inner Membrane]
5. Cytidine triphosphate + PA(16:0/20:1(11Z)) => CDP-DG(16:0/20:1(11Z)) + Pyrophosphate; enzyme: Phosphatidate cytidylyltransferase 1 (CDS1); EC 2.7.7.41
6. CDP-DG(16:0/20:1(11Z)) + Glycerol 3-phosphate => Cytidine monophosphate + PGP(16:0/20:1(11Z)); enzyme: CDP-diacylglycerol--glycerol-3-phosphate 3-phosphatidyltransferase 1, chloroplastic (PGP1); EC 2.7.8.5
7. PGP(16:0/20:1(11Z)) + Water => PG(16:0/20:1(11Z)) + Phosphate; enzyme: Putative dual specificity protein phosphatase DSP8 (AT2G35680)
8. PG(16:0/20:1(11Z)) + CDP-DG(20:1(13Z)/20:1(13Z)) => Cytidine monophosphate + CL(16:0/20:1(11Z)/20:1(13Z)/20:1(13Z)); enzyme: Cardiolipin synthase (CMP-forming), mitochondrial (CLS)

## Linked pathways
Glycolysis via Dihydroxyacetone phosphate

## Proteins
Cardiolipin synthase (CMP-forming), mitochondrial (CLS, Q93YW7); Phosphatidate cytidylyltransferase 1 (CDS1, O04928); 1-acyl-sn-glycerol-3-phosphate acyltransferase 3 (LPAT3, Q9SYC8); Putative dual specificity protein phosphatase DSP8 (AT2G35680, Q9ZQP1); glycerol-3-phosphate acyltransferase 1 (GPAT1, Q9SHJ5); CDP-diacylglycerol--glycerol-3-phosphate 3-phosphatidyltransferase 1, chloroplastic (PGP1, O80952); Glycerol-3-phosphate dehydrogenase [NAD(+)] 1, chloroplastic (DHAPRD, Q9SCX9)

## Metabolites
CDP-DG(16:0/20:1(11Z)); CDP-DG(20:1(13Z)/20:1(13Z)); CL(16:0/20:1(11Z)/20:1(13Z)/20:1(13Z)); Coenzyme A; Cytidine monophosphate; Cytidine triphosphate; Dihydroxyacetone phosphate; Glycerol 3-phosphate; Gondoyl-CoA; Hydrogen Ion; LPA(16:0/0:0); NAD; NADH; PA(16:0/20:1(11Z)); PG(16:0/20:1(11Z)); PGP(16:0/20:1(11Z)); Palmityl-CoA; Phosphate; Pyrophosphate; Water

## References
PMID 22409430, PMID 22303259, PMID 9628582, PMID 27862469, PMID 14593172, PMID 12897259, PMID 11130712, PMID 14993207, PMID 9085581, PMID 12068104, PMID 10617197